A KEGG organism pathway
Organism: Vreelandella venusta Y2 (Prokaryotes > Bacteria > other Gammaproteobacteria > Vreelandella)
Genes are placed on KEGG's reference pathway by orthology. The organism may not use every step.
Only part of this genome's gene assignments is listed here.

[Reactions]
  L-Tyrosine => L-Tyrosyl-tRNA(Tyr). ATP + L-Tyrosine + tRNA(Tyr) <=> AMP + Diphosphate + L-Tyrosyl-tRNA(Tyr) (R02918, EC 6.1.1.1). Catalysed by tyrosyl-tRNA synthetase: CLM76_03500.
  L-Alanine => L-Alanyl-tRNA. ATP + L-Alanine + tRNA(Ala) <=> AMP + Diphosphate + L-Alanyl-tRNA (R03038, EC 6.1.1.7). Catalysed by alanyl-tRNA synthetase: CLM76_09930.
  L-Arginine => L-Arginyl-tRNA(Arg). ATP + L-Arginine + tRNA(Arg) <=> AMP + Diphosphate + L-Arginyl-tRNA(Arg) (R03646, EC 6.1.1.19). Catalysed by arginyl-tRNA synthetase: CLM76_02510.
  L-Asparaginyl-tRNA(Asn) => L-Aspartyl-tRNA(Asn). L-Asparaginyl-tRNA(Asn) + L-Glutamate + Orthophosphate + ADP <=> L-Aspartyl-tRNA(Asn) + L-Glutamine + ATP + H2O (R04212, EC 6.3.5.6). Catalysed by aspartyl-tRNA(Asn)/glutamyl-tRNA(Gln) amidotransferase subunit A: CLM76_07540, CLM76_07800, CLM76_17130; aspartyl-tRNA(Asn)/glutamyl-tRNA(Gln) amidotransferase subunit B: CLM76_17135; aspartyl-tRNA(Asn)/glutamyl-tRNA(Gln) amidotransferase subunit C: CLM76_17125.
  L-Cysteine => L-Cysteinyl-tRNA(Cys). ATP + L-Cysteine + tRNA(Cys) <=> AMP + Diphosphate + L-Cysteinyl-tRNA(Cys) (R03650, EC 6.1.1.16). Catalysed by cysteinyl-tRNA synthetase: CLM76_14815.
  L-Glutamine => Glutaminyl-tRNA. ATP + L-Glutamine + tRNA(Gln) <=> AMP + Diphosphate + Glutaminyl-tRNA (R03652, EC 6.1.1.18). Catalysed by glutaminyl-tRNA synthetase: CLM76_14810.
  Glutaminyl-tRNA => L-Glutamyl-tRNA(Gln). Glutaminyl-tRNA + L-Glutamate + Orthophosphate + ADP <=> L-Glutamyl-tRNA(Gln) + L-Glutamine + ATP + H2O (R03905, EC 6.3.5.7). Catalysed by aspartyl-tRNA(Asn)/glutamyl-tRNA(Gln) amidotransferase subunit A: CLM76_07540, CLM76_07800, CLM76_17130; aspartyl-tRNA(Asn)/glutamyl-tRNA(Gln) amidotransferase subunit B: CLM76_17135; aspartyl-tRNA(Asn)/glutamyl-tRNA(Gln) amidotransferase subunit C: CLM76_17125.
  Glycine => Glycyl-tRNA(Gly). ATP + Glycine + tRNA(Gly) <=> AMP + Diphosphate + Glycyl-tRNA(Gly) (R03654, EC 6.1.1.14). Catalysed by glycyl-tRNA synthetase alpha chain: glyQ (CLM76_05370); glycyl-tRNA synthetase beta chain: CLM76_05375.
  L-Histidine => L-Histidyl-tRNA(His). ATP + L-Histidine + tRNA(His) <=> AMP + Diphosphate + L-Histidyl-tRNA(His) (R03655, EC 6.1.1.21). Catalysed by histidyl-tRNA synthetase: CLM76_09095.
  L-Isoleucine => L-Isoleucyl-tRNA(Ile). ATP + L-Isoleucine + tRNA(Ile) <=> AMP + Diphosphate + L-Isoleucyl-tRNA(Ile) (R03656, EC 6.1.1.5). Catalysed by isoleucyl-tRNA synthetase: CLM76_03180.
  L-Leucine => L-Leucyl-tRNA. ATP + L-Leucine + tRNA(Leu) <=> AMP + Diphosphate + L-Leucyl-tRNA (R03657, EC 6.1.1.4). Catalysed by leucyl-tRNA synthetase: CLM76_14050.
  L-Lysine => L-Lysyl-tRNA. ATP + L-Lysine + tRNA(Lys) <=> AMP + Diphosphate + L-Lysyl-tRNA (R03658, EC 6.1.1.6). Catalysed by lysyl-tRNA synthetase, class II: lysS (CLM76_03260).
  L-Methionine => L-Methionyl-tRNA. ATP + L-Methionine + tRNA(Met) <=> AMP + Diphosphate + L-Methionyl-tRNA (R03659, EC 6.1.1.10). Catalysed by methionyl-tRNA synthetase: metG (CLM76_15755).
  L-Methionyl-tRNA + 10-Formyltetrahydrofolate <=> Tetrahydrofolate + N-Formylmethionyl-tRNA (R03940, EC 2.1.2.9). Catalysed by methionyl-tRNA formyltransferase: CLM76_09025.
  L-Phenylalanine => L-Phenylalanyl-tRNA(Phe). ATP + L-Phenylalanine + tRNA(Phe) <=> AMP + Diphosphate + L-Phenylalanyl-tRNA(Phe) (R03660, EC 6.1.1.20). Catalysed by phenylalanyl-tRNA synthetase alpha chain: CLM76_14740; phenylalanyl-tRNA synthetase beta chain: CLM76_14745.
  L-Proline => L-Prolyl-tRNA(Pro). ATP + L-Proline + tRNA(Pro) <=> AMP + Diphosphate + L-Prolyl-tRNA(Pro) (R03661, EC 6.1.1.15). Catalysed by prolyl-tRNA synthetase: CLM76_16200.
  L-Serine => L-Seryl-tRNA(Ser). ATP + L-Serine + tRNA(Ser) <=> AMP + Diphosphate + L-Seryl-tRNA(Ser) (R03662, EC 6.1.1.11). Catalysed by seryl-tRNA synthetase: CLM76_12645.
  L-Threonine => L-Threonyl-tRNA(Thr). ATP + L-Threonine + tRNA(Thr) <=> AMP + Diphosphate + L-Threonyl-tRNA(Thr) (R03663, EC 6.1.1.3). Catalysed by threonyl-tRNA synthetase: CLM76_14720.
  L-Tryptophan => L-Tryptophanyl-tRNA(Trp). ATP + L-Tryptophan + tRNA(Trp) <=> AMP + Diphosphate + L-Tryptophanyl-tRNA(Trp) (R03664, EC 6.1.1.2). Catalysed by tryptophanyl-tRNA synthetase: CLM76_03140.
  L-Valine => L-Valyl-tRNA(Val). ATP + L-Valine + tRNA(Val) <=> AMP + Diphosphate + L-Valyl-tRNA(Val) (R03665, EC 6.1.1.9). Catalysed by valyl-tRNA synthetase: CLM76_08725.
  L-Aspartate => L-Aspartyl-tRNA(Asp). tRNA(Asp) + L-Aspartate + ATP <=> L-Aspartyl-tRNA(Asp) + Diphosphate + AMP (R05577, EC 6.1.1.12). Catalysed by aspartyl-tRNA synthetase: CLM76_15395.
  L-Glutamate => L-Glutamyl-tRNA(Glu). tRNA(Glu) + L-Glutamate + ATP <=> L-Glutamyl-tRNA(Glu) + Diphosphate + AMP (R05578, EC 6.1.1.17). Catalysed by glutamyl-tRNA synthetase: CLM76_11580.
  L-Serine => L-Seryl-tRNA(Sec). ATP + L-Serine + tRNA(Sec) <=> AMP + Diphosphate + L-Seryl-tRNA(Sec) (R08218, EC 6.1.1.11). Catalysed by seryl-tRNA synthetase: CLM76_12645.

[Other genes on the map]
  CLM76_02215: tRNA-Asp [K14221]
  CLM76_02225: tRNA-Asp [K14221]
  CLM76_05000: tRNA-Ile [K14227]
  CLM76_02445: tRNA-Lys [K14229]
  CLM76_04525: tRNA-Tyr [K14236]

This pathway is Aminoacyl-tRNA biosynthesis - Vreelandella venusta Y2.
KEGG pathway hhh00970
Class: Genetic Information Processing > Translation
